Glycolysis / Gluconeogenesis in Lactobacillus gasseri 2016
Subsystem of Lactobacillus gasseri 2016 (Tjmoutinho/Lactobacillus), a genome-scale metabolic model of Lactobacillus gasseri 2016. It holds 17 reactions and 27 genes.
The model file names no subsystems; reactions are grouped by the subsystem or pathway that their identifiers have in BiGG, VMH, KEGG or MetaCyc, so a group may be only a fragment of its pathway.

1. ATP:oxaloacetate carboxy-lyase (transphosphorylating;phosphoenolpyruvate-forming) (rxn00247_c), EC 4.1.1.49
   ATP + Oxaloacetate → ADP + CO2 + Phosphoenolpyruvate  (cytosol)
   Genes: 1346615_._3_._peg_._1713

2. ITP:oxaloacetate carboxy-lyase (adding ITP; phosphoenolpyruvate-forming) (rxn00519_c), EC 4.1.1.32
   Oxaloacetate + ITP ⇌ CO2 + Phosphoenolpyruvate + IDP  (cytosol)
   Genes: 1346615_._3_._peg_._598

3. ATP:pyruvate 2-O-phosphotransferase (rxn00148_c), EC 2.7.1.40
   ATP + Pyruvate ⇌ ADP + Phosphoenolpyruvate + H+  (cytosol)
   Genes: 1346615_._3_._peg_._191

4. 2-phospho-D-glycerate hydro-lyase (phosphoenolpyruvate-forming) (rxn00459_c), EC 4.2.1.11
   2-Phospho-D-glycerate ⇌ H2O + Phosphoenolpyruvate  (cytosol)
   Genes: 1346615_._3_._peg_._145 or 1346615_._3_._peg_._626 or 1346615_._3_._peg_._879 or 1346615_._3_._peg_._880

5. Salicin 6-phosphate glucohydrolase (rxn03482_c), EC 3.2.1.86
   H2O + Salicin-6P → beta-D-Glucose 6-phosphate + Saligenin  (cytosol)
   Genes: (1346615_._3_._peg_._1203 or 1346615_._3_._peg_._1290 or 1346615_._3_._peg_._816 or 1346615_._3_._peg_._821 or 1346615_._3_._peg_._822 or 1346615_._3_._peg_._827 or 1346615_._3_._peg_._971) or (1346615_._3_._peg_._1203 or 1346615_._3_._peg_._1290 or 1346615_._3_._peg_._816 or 1346615_._3_._peg_._821 or 1346615_._3_._peg_._822 or 1346615_._3_._peg_._827 or 1346615_._3_._peg_._971)

6. beta-D-Glucose 6-phosphate ketol-isomerase (rxn02380_c), EC 5.3.1.9
   beta-D-Glucose 6-phosphate ⇌ D-fructose-6-phosphate  (cytosol)
   Genes: 1346615_._3_._peg_._577

7. alpha-D-Glucose 6-phosphate ketol-isomerase (rxn01977_c), EC 5.1.3.15, 5.3.1.9
   D-glucose-6-phosphate ⇌ beta-D-Glucose 6-phosphate  (cytosol)
   Genes: 1346615_._3_._peg_._577

8. D-Glyceraldehyde-3-phosphate:NAD+ oxidoreductase(phosphorylating) (rxn00781_c), EC 1.2.1.12, 1.2.1.59
   NAD + Phosphate + Glyceraldehyde3-phosphate ⇌ NADH + H+ + 1,3-Bisphospho-D-glycerate  (cytosol)
   Genes: 1346615_._3_._peg_._629

9. ATP:3-phospho-D-glycerate 1-phosphotransferase (rxn01100_c), EC 2.7.2.3
   ATP + 3-Phosphoglycerate ⇌ ADP + 1,3-Bisphospho-D-glycerate  (cytosol)
   Genes: 1346615_._3_._peg_._628

10. GTP:oxaloacetate carboxy-lyase (adding GTP;phosphoenolpyruvate-forming) (rxn00305_c), EC 4.1.1.32
   Oxaloacetate + GTP → CO2 + GDP + Phosphoenolpyruvate  (cytosol)
   Genes: 1346615_._3_._peg_._598

11. (S)-Lactate:NAD+ oxidoreductase (rxn00499_c), EC 1.1.1.27
   NAD + L-Lactate ⇌ NADH + Pyruvate + H+  (cytosol)
   Genes: (1346615_._3_._peg_._1397 or 1346615_._3_._peg_._156 or 1346615_._3_._peg_._1626 or 1346615_._3_._peg_._897) or (1346615_._3_._peg_._1397 or 1346615_._3_._peg_._156 or 1346615_._3_._peg_._1626 or 1346615_._3_._peg_._897)

12. D-glyceraldehyde-3-phosphate aldose-ketose-isomerase (rxn00747_c), EC 5.3.1.1
   Glyceraldehyde3-phosphate ⇌ Glycerone-phosphate  (cytosol)
   Genes: 1346615_._3_._peg_._627

13. Arbutin 6-phosphate glucohydrolase (rxn03481_c), EC 3.2.1.86
   H2O + Arbutin-6P → Quinol + beta-D-Glucose 6-phosphate  (cytosol)
   Genes: (1346615_._3_._peg_._1203 or 1346615_._3_._peg_._1290 or 1346615_._3_._peg_._816 or 1346615_._3_._peg_._821 or 1346615_._3_._peg_._822 or 1346615_._3_._peg_._827 or 1346615_._3_._peg_._971) or (1346615_._3_._peg_._1203 or 1346615_._3_._peg_._1290 or 1346615_._3_._peg_._816 or 1346615_._3_._peg_._821 or 1346615_._3_._peg_._822 or 1346615_._3_._peg_._827 or 1346615_._3_._peg_._971)

14. 2-Phospho-D-glycerate 2,3-phosphomutase (rxn01106_c), EC 5.4.2.1, 5.4.2.11, 5.4.2.12
   2-Phospho-D-glycerate ⇌ 3-Phosphoglycerate  (cytosol)
   Genes: 1346615_._3_._peg_._1728 or 1346615_._3_._peg_._958

15. Ethanol:NAD+ oxidoreductase (rxn00543_c), EC 1.1.1.1, 1.1.1.71
   NAD + Ethanol ⇌ NADH + H+ + Acetaldehyde  (cytosol)
   Genes: 1346615_._3_._peg_._1645 or 1346615_._3_._peg_._1645

16. alpha-D-Glucose 1-phosphate 1,6-phosphomutase (rxn00704_c), EC 5.4.2.2, 5.4.2.5
   Glucose-1-phosphate ⇌ D-glucose-6-phosphate  (cytosol)
   Genes: 1346615_._3_._peg_._847

17. D-glucose 1-epimerase (rxn01171_c), EC 5.1.3.3
   D-Glucose ⇌ beta-D-Glucose  (cytosol)
   Genes: 1346615_._3_._peg_._641